One subsystem of C_symbiosum (DriesClose/Validation-PaRMMoSaHN), a genome-scale metabolic model of an organism or community that the file does not name: 5 reactions and 3 genes.

1. 4-hydroxybenzaldehyde:NAD+ oxidoreductase, EC 1.2.1.64
   H2O + NAD + p-Hydroxybenzaldehyde <=> 2 H+ + NADH + 4-Hydroxybenzoate  (cytosol)

2. cyclohexanol:NAD+ oxidoreductase, EC 1.1.1.245
   H+ + NADH + Cyclohexanone <=> NAD + Hexalin  (cytosol)
   Genes: NOEMGP_14435

3. Phenylethylalcohol:NAD+ oxidoreductase, EC 1.1.1.1
   NAD + 2-phenylethanol <=> H+ + NADH + alpha-Tolualdehyde  (cytosol)
   Genes: NOEMGP_11310 or NOEMGP_12930

4. 4-Hydroxyphenylethanol:NAD+ oxidoreductase, EC 1.1.1.1
   NAD + Tyrosol <=> H+ + NADH + 4-Hydroxyphenylacetaldehyde  (cytosol)
   Genes: NOEMGP_11310 or NOEMGP_12930

5. 3-hydroxybenzaldehyde:NAD+ oxidoreductase, EC 1.2.1.64
   H2O + NAD + 3-Hydroxybenzaldehyde <=> 2 H+ + NADH + 3-Hydroxybenzoate  (cytosol)

Genes: NOEMGP_14435, NOEMGP_11310, NOEMGP_12930

Subsystem: salicin biosynthesis